One subsystem of Gut microbiome atlas model msp_0777, a genome-scale metabolic model of Clostridiales bacterium RUG303 & RUG439 & RUG453 / Firmicutes bacterium CAG:129 (metagenomic species pangenome msp_0777): 3 reactions.
The model file names no subsystems; reactions are grouped by the subsystem or pathway that their identifiers have in BiGG, VMH, KEGG or MetaCyc, so a group may be only a fragment of its pathway.

1. glutathione hydralase (periplasmic), EC 2.3.2.2, 3.4.11.4
   H2O + GSH ⇌ L-Glutamate + Cys-Gly  (cytosol)

2. membrane alanyl aminopeptidase, EC 3.4.11.2, 3.4.11.1, 3.4.11.23, 3.4.13.3
   H2O + Cys-Gly ⇌ Glycine + L-Cysteine  (cytosol)

3. (5-Glutamyl)-peptide:amino-acid 5-glutamyltransferase, EC 2.3.2.2
   GSH + L-Amino acid ⇌ Cys-Gly + (5-L-Glutamyl)-L-amino acid  (cytosol)

Subsystem: Glutathione metabolism